guanosine nucleotides degradation II in Isoalcanivorax pacificus
Subsystem of Alcanivorax-pacificus (paromita98/RECONSTRUCTION-OF-GENOME-SCALE-METABOLIC-MODEL), a genome-scale metabolic model of Isoalcanivorax pacificus. It holds 15 reactions.

- H2O + AMP -> Phosphate + Adenosine in the cytosol. Adenosine 5'-monophosphate phosphohydrolase (EC 3.1.3.5), no gene assigned. KEGG R00183; MetaNetX MNXR102037.
- H2O + CMP -> Phosphate + Cytidine in the cytosol. Cytidine-5'-monophosphate phosphohydrolase (EC 3.1.3.5), no gene assigned. KEGG R00511; MetaNetX MNXR102034.
- H2O + UMP -> Phosphate + Uridine in the cytosol. Uridine 5'-monophosphate phosphohydrolase (EC 3.1.3.5), no gene assigned. KEGG R00963; MetaNetX MNXR102032.
- H2O + IMP -> Phosphate + Inosine in the cytosol. Inosine 5'-monophosphate phosphohydrolase (EC 3.1.3.5), no gene assigned. KEGG R01126; MetaNetX MNXR102030.
- H2O + GMP -> Phosphate + Guanosine in the cytosol. Guanosine 5'-monophosphate phosphohydrolase (EC 3.1.3.5), no gene assigned. KEGG R01227; MetaNetX MNXR100381.
- H2O + dTMP -> Phosphate + Thymidine in the cytosol. Thymidylate 5'-phosphohydrolase (EC 3.1.3.5), no gene assigned. KEGG R01569; MetaNetX MNXR102035.
- H2O + dCMP -> Phosphate + Deoxycytidine in the cytosol. 2'-Deoxycytidine 5'-monophosphate phosphohydrolase (EC 3.1.3.5), no gene assigned. KEGG R01664; MetaNetX MNXR102033.
- H2O + dGMP -> Phosphate + Deoxyguanosine in the cytosol. 2'-Deoxyguanosine 5'-monophosphate phosphohydrolase (EC 3.1.3.5), no gene assigned. KEGG R01968; MetaNetX MNXR102038.
- H2O + dAMP -> Phosphate + Deoxyadenosine in the cytosol. 2'-Deoxyadenosine 5'-monophosphate phosphohydrolase (EC 3.1.3.5), no gene assigned. KEGG R02088; MetaNetX MNXR102036.
- H2O + dUMP -> Phosphate + Deoxyuridine in the cytosol. 2'-Deoxyuridine 5'-monophosphate phosphohydrolase (EC 3.1.3.5), no gene assigned. KEGG R02102; MetaNetX MNXR102028.
- H2O + Nicotinamide ribonucleotide -> Phosphate + N-Ribosylnicotinamide in the cytosol. Nicotinamide ribonucleotide phosphohydrolase (EC 3.1.3.5), no gene assigned. KEGG R02323; MetaNetX MNXR101970.
- H2O + XMP -> Phosphate + Xanthosine in the cytosol. Xanthosine 5'-phosphate phosphohydrolase (EC 3.1.3.5), no gene assigned. KEGG R02719; MetaNetX MNXR102029.
- H2O + Nicotinate ribonucleotide -> Phosphate + Nicotinate D-ribonucleoside in the cytosol. Nicotinate D-ribonucleotide phosphohydrolase (EC 3.1.3.5), no gene assigned. KEGG R03346; MetaNetX MNXR102027.
- H2O + 5'-Ribonucleotide -> Phosphate + H+ + Ribonucleoside in the cytosol. 5'-ribonucleotide phosphohydrolase (EC 3.1.3.5), no gene assigned. KEGG R07297; MetaNetX MNXR110972.
- H2O + dIMP -> Phosphate + Deoxyinosine in the cytosol. 5'-nucleotidase (dIMP) (EC 3.1.3.5), no gene assigned.